380_genome (pavan-kumar-s/community_modelling): fatty acid beta-oxidation (peroxisome, yeast)
Organism: an organism or community that the file does not name
24 reactions and 4 genes.

- CoA + 3-Oxoadipyl-CoA → Acetyl-CoA + Succinyl-CoA in the cytosol. Succinyl-CoA:acetyl-CoA C-acyltransferase (EC 2.3.1.9, 2.3.1.16), encoded by NODE_1_46830_45661 or NODE_2_481451_482608 or NODE_2_312418_313575. KEGG R00829; MetaNetX MNXR94967.
- Acetyl-CoA + Propionyl-CoA ⇌ CoA + 2-Methylacetoacetyl-CoA in the cytosol. acetyl-CoA:propanoyl-CoA 2-C-acetyltransferase (EC 2.3.1.9, 2.3.1.16), encoded by NODE_1_46830_45661 or NODE_2_481451_482608 or NODE_2_312418_313575. KEGG R00927; MetaNetX MNXR95195.
- Acetyl-CoA + Butyryl-CoA ⇌ CoA + 3-Oxohexanoyl-CoA in the cytosol. butanoyl-CoA:acetyl-CoA C-butanoyltransferase (EC 2.3.1.9, 2.3.1.16), encoded by NODE_1_46830_45661 or NODE_2_481451_482608 or NODE_2_312418_313575. KEGG R01177; MetaNetX MNXR95196.
- Acetyl-CoA + Octanoyl-CoA ⇌ CoA + 3-Oxodecanoyl-CoA in the cytosol. Octanoyl-CoA:acetyl-CoA C-acyltransferase (EC 2.3.1.9, 2.3.1.16), encoded by NODE_1_46830_45661 or NODE_2_481451_482608 or NODE_2_312418_313575. KEGG R03778; MetaNetX MNXR95198.
- Acetyl-CoA + Myristoyl-CoA ⇌ CoA + 3-Oxopalmitoyl-CoA in the cytosol. myristoyl-CoA:acetylCoA C-myristoyltransferase (EC 2.3.1.9, 2.3.1.16), encoded by NODE_1_46830_45661 or NODE_2_481451_482608 or NODE_2_312418_313575. KEGG R03991; MetaNetX MNXR95203.
- Acetyl-CoA + Decanoyl-CoA ⇌ CoA + 3-Oxododecanoyl-CoA in the cytosol. Decanoyl-CoA:acetyl-CoA C-acyltransferase (EC 2.3.1.9, 2.3.1.16), encoded by NODE_1_46830_45661 or NODE_2_481451_482608 or NODE_2_312418_313575. KEGG R04742; MetaNetX MNXR95200.
- Acetyl-CoA + Hexanoyl-CoA ⇌ CoA + 3-Oxooctanoyl-CoA in the cytosol. Hexanoyl-CoA:acetyl-CoA C-acyltransferase (EC 2.3.1.9, 2.3.1.16), encoded by NODE_1_46830_45661 or NODE_2_481451_482608 or NODE_2_312418_313575. KEGG R04747; MetaNetX MNXR109092.
- CoA + Benzoyl acetyl-CoA ⇌ H+ + Acetyl-CoA + Benzoyl-CoA in the cytosol. rxn03796 (EC 2.3.1.9, 2.3.1.16), encoded by NODE_1_46830_45661 or NODE_2_481451_482608 or NODE_2_312418_313575. KEGG R05506; MetaNetX MNXR109642.
- Acetyl-CoA + Acyl-CoA ⇌ CoA + 3-Oxoacyl-CoA in the cytosol. Acyl-CoA:acetyl-CoA C-acyltransferase (EC 2.3.1.9, 2.3.1.16), encoded by NODE_1_46830_45661 or NODE_2_481451_482608 or NODE_2_312418_313575. KEGG R00391; MetaNetX MNXR100928.
- Acetyl-CoA + Lauroyl-CoA ⇌ CoA + 3-Oxotetradecanoyl-CoA in the cytosol. Lauroyl-CoA:acetyl-CoA C-acyltransferase (EC 2.3.1.9, 2.3.1.16), encoded by NODE_1_46830_45661 or NODE_2_481451_482608 or NODE_2_312418_313575. KEGG R03858; MetaNetX MNXR95201.
- Acetyl-CoA + OPC6-CoA ⇌ CoA + 3-Oxo-OPC8-CoA in the cytosol. rxn07681 (EC 2.3.1.9, 2.3.1.16), encoded by NODE_1_46830_45661 or NODE_2_481451_482608 or NODE_2_312418_313575. KEGG R07891; MetaNetX MNXR111474.
- Acetyl-CoA + OPC4-CoA ⇌ CoA + 3-Oxo-OPC6-CoA in the cytosol. rxn07685 (EC 2.3.1.9, 2.3.1.16), encoded by NODE_1_46830_45661 or NODE_2_481451_482608 or NODE_2_312418_313575. KEGG R07895; MetaNetX MNXR111478.
- Acetyl-CoA + (+)-7-Isojasmonic acid CoA ⇌ CoA + 3-Oxo-OPC4-CoA in the cytosol. rxn07689 (EC 2.3.1.9, 2.3.1.16), encoded by NODE_1_46830_45661 or NODE_2_481451_482608 or NODE_2_312418_313575. KEGG R07899; MetaNetX MNXR111482.
- Acetyl-CoA + (4Z,7Z,10Z,13Z,16Z,19Z)-Docosahexaenoyl-CoA ⇌ CoA + (6Z,9Z,12Z,15Z,18Z,21Z)-3-Oxotetracosahexa-6,9,12,15,18,21-enoyl-CoA in the cytosol. rxn07727 (EC 2.3.1.9, 2.3.1.16), encoded by NODE_1_46830_45661 or NODE_2_481451_482608 or NODE_2_312418_313575. KEGG R07937; MetaNetX MNXR111520.
- Acetyl-CoA + (4Z,7Z,10Z,13Z,16Z)-Docosapentaenoyl-CoA ⇌ CoA + (6Z,9Z,12Z,15Z,18Z)-3-Oxotetracosapenta-6,9,12,15,18-enoyl-CoA in the cytosol. rxn07743 (EC 2.3.1.9, 2.3.1.16), encoded by NODE_1_46830_45661 or NODE_2_481451_482608 or NODE_2_312418_313575. KEGG R07953; MetaNetX MNXR111536.
- CoA + 7-Methyl-3-oxo-6-octenoyl-CoA ⇌ Acetyl-CoA + 5-Methylhex-4-enoyl-CoA in the cytosol. 7-methyl-3-oxo-6-octenoyl-CoA:acetyl-CoA C-acyltransferase (EC 2.3.1.9, 2.3.1.16), encoded by NODE_1_46830_45661 or NODE_2_481451_482608 or NODE_2_312418_313575. KEGG R08091; MetaNetX MNXR111670.
- CoA + 5-Methyl-3-oxo-4-hexenoyl-CoA ⇌ H+ + Acetyl-CoA + Dimethylacryloyl-CoA in the cytosol. 3-methylcrotonyl-CoA:acetyl-CoA C-acyltransferase (EC 2.3.1.9, 2.3.1.16), encoded by NODE_1_46830_45661 or NODE_2_481451_482608 or NODE_2_312418_313575. KEGG R08095; MetaNetX MNXR111674.
- CoA + 3alpha,7alpha-Dihydroxy-5beta-24-oxocholestanoyl-CoA → Propionyl-CoA + Chenodeoxyglycocholoyl-CoA in the cytosol. acetyl-CoA C-acyltransferase, putative / 3-ketoacyl-CoA thiolase, putative (EC 2.3.1.9, 2.3.1.16), encoded by NODE_1_46830_45661 or NODE_2_481451_482608 or NODE_2_312418_313575.
- CoA + 3-Oxostearoyl-CoA → H+ + Acetyl-CoA + Palmitoyl-CoA in the cytosol. 3-ketoacyl-CoA thiolase (EC 2.3.1.9, 2.3.1.16), encoded by NODE_1_46830_45661 or NODE_2_481451_482608 or NODE_2_312418_313575.
- O2 + Palmitoyl-CoA → H2O2 + (2E)-Hexadecenoyl-CoA in the cytosol. acyl-CoA oxidase (hexadecanoyl-CoA), peroxisomal (EC 1.3.3.6), encoded by NODE_6_229229_230272.
- H+ + O2 + strcoa → H2O2 + (2E)-Octadecenoyl-CoA in the cytosol. acyl-CoA oxidase (octadecanoyl-CoA), peroxisomal (EC 1.3.3.6), encoded by NODE_6_229229_230272.
- O2 + Myristoyl-CoA → H2O2 + (2E)-Tetradecenoyl-CoA in the cytosol. acyl-CoA oxidase (EC 1.3.3.6), encoded by NODE_6_229229_230272.
- O2 + Lauroyl-CoA → H2O2 + (2E)-Dodecenoyl-CoA in the cytosol. acyl-CoA oxidase (dodecanoyl-CoA), peroxisomal (EC 1.3.3.6), encoded by NODE_6_229229_230272.
- O2 + Decanoyl-CoA → H2O2 + (2E)-Decenoyl-CoA in the cytosol. acyl-CoA oxidase (decanoyl-CoA), peroxisomal (EC 1.3.3.6), encoded by NODE_6_229229_230272.

Genes: NODE_1_46830_45661, NODE_2_481451_482608, NODE_2_312418_313575, NODE_6_229229_230272